Butanoate metabolism in Homo sapiens
Subsystem of recon3d_qflux (kemplab/FBA-pipeline), a genome-scale metabolic model of Homo sapiens. It holds 5 reactions and 11 genes.

1. Acyl Coenzyme A Dehydrogenase (Butanoyl Coenzyme A), Mitochondrial (ACOAD1fm), EC 1.3.99.2
   Flavin Adenine Dinucleotide Oxidized + Butanoyl Coenzyme A => Crotonoyl Coenzyme A + Flavin Adenine Dinucleotide Reduced  (mitochondrion)
   Genes: (ACAD8) or (ACAD9) or (ACADM) or (ACADS) or (ACADSB) or (ACAD10) or (ACAD11)
   KEGG R01175
   Note: Assume NAD/NADH as acceptors Lumped long-chain acyl-CoA dehydrogenase (EC 1.3.99.13) This reaction is therefore equilivalent to trans-2-enoyl-CoA reductase (NAD) (EC 1.3.1.44)

2. 3-Hydroxybutyryl Coenzyme A Dehydratase, Mitochondrial (3HBCDm), EC 4.2.1.55
   Water + Crotonoyl Coenzyme A <=> (R)-3-Hydroxybutanoyl Coenzyme A  (mitochondrion)
   Genes: ECHDC2
   Note: NCD. rat gene that is homologous to the human gene encodes for this activity

3. (R)-3-Hydroxybutanoate:NAD+ Oxidoreductase (BDHm), EC 1.1.1.30
   Nicotinamide Adenine Dinucleotide + (R)-3-Hydroxybutyrate <=> Proton + Nicotinamide Adenine Dinucleotide - Reduced + Acetoacetate  (mitochondrion)
   Genes: BDH1
   KEGG R01361

4. 2-Hydroxyglutarate: (Acceptor) 2-Oxidoreductase (HMR_0718), EC 1.1.99.2
   2-Oxoglutarate + Flavin Adenine Dinucleotide Reduced => Flavin Adenine Dinucleotide Oxidized + 2-Hydroxyglutarate  (cytosol)
   Genes: L2HGDH
   KEGG R03534

5. HMR_0719, EC 1.1.1.95
   Proton + 2-Oxoglutarate + Nicotinamide Adenine Dinucleotide - Reduced => Nicotinamide Adenine Dinucleotide + 2-Hydroxyglutarate  (cytosol)
   Genes: PHGDH
   KEGG R08198